Glutathione metabolism in Cutibacterium acnes HL027PA2
Subsystem of AGORA2 Cutibacterium acnes HL027PA2, a genome-scale metabolic model of Cutibacterium acnes HL027PA2, version 2.01. It holds 5 reactions and 9 genes.

- L-cysteinylglycine + H2O => L-cysteine + Glycine in the cytosol. Alanyl Aminopeptidase (Cys-Gly) (EC 3.4.11.1, 3.4.11.2, 3.4.11.23, 3.4.13.-, 3.4.13.18), encoded by (HMPREF9610_RS03190 or HMPREF9610_RS06795) or HMPREF9610_RS06940 or (HMPREF9610_RS05560 or HMPREF9610_RS05555) or (HMPREF9610_RS05560 or HMPREF9610_RS05555) or WP_002539306.1.
- ATP + L-cysteine + L-glutamate => ADP + gamma-L-Glutamyl-L-cysteine + H+ + phosphate in the cytosol. Gamma-Glutamylcysteine Synthetase (EC 6.3.2.2), no gene assigned.
- ATP + gamma-L-Glutamyl-L-cysteine + Glycine => ADP + Reduced glutathione + H+ + phosphate in the cytosol. Glutathione Synthetase (EC 6.3.2.3), no gene assigned.
- L-cysteinylglycine + L-glutamate => Reduced glutathione + H2O in the cytosol. Gamma-glutamyltransferase (EC 2.3.2.2), no gene assigned.
- N1,N8-Bis(glutathionyl)spermidine + Hydroperoxide <=> H2O + ROH + Trypanothione disulfide in the cytosol. trypanothione:hydroperoxide oxidoreductase, encoded by WP_002515818.1 or WP_002516758.1 or WP_002539463.1.